One subsystem of 2098.79 (emmamglass/Bacterial_Pathogens_GENRE_Database), a genome-scale metabolic model of Metamycoplasma hominis: 4 reactions and 3 genes.
The model file names no subsystems; reactions are grouped by the subsystem or pathway that their identifiers have in BiGG, VMH, KEGG or MetaCyc, so a group may be only a fragment of its pathway.
Gene identifiers with a prefix, such as mamo:A6B35_32655, appear to be sequence matches in KEGG and can belong to other species.

reaction | equation | compartment | EC | gene rule | PMID
Creatine amidinohydrolase | Creatine + H2O => Urea + Sarcosine | cytosol | 3.5.3.3 | mamo:A6B35_32655 | -
5,10-Methylenetetrahydrofolate:glycine hydroxymethyltransferase | L-Serine + Tetrahydrofolate <=> H2O + Glycine + 5-10-Methylenetetrahydrofolate | cytosol | 2.1.2.1 | mhom:MLBD4_02770 | -
R09800 | Ectoine + H2O <=> (2S)-2-acetamido-4-aminobutanoate | cytosol | 3.5.4.44 | bco:Bcell_3360 | -
p-cumic alcohol:NAD+ oxidoreductase | Betaine aldehyde + H2O + NAD <=> BET + NADH + 2 H+ | cytosol | 1.2.1.8 | - | -

Subsystem: Glycine, serine and threonine metabolism